bg11-EX_photon_e478.046-treatment_6h_39Context_Model (extrevaro/e-merlin): Pyruvate metabolism
Organism: an organism or community that the file does not name
5 reactions and 5 genes.
The model file names no subsystems; reactions are grouped by the subsystem or pathway that their identifiers have in BiGG, VMH, KEGG or MetaCyc, so a group may be only a fragment of its pathway.

1. Acetate kinase (ACKr), EC 2.7.2.1, 2.7.2.15
   ATP C10H12N5O13P3 + Acetate ⇌ ADP C10H12N5O10P2 + Acetyl phosphate  (cytosol)
   Genes: SGL_RS05025

2. Phosphotransacetylase (PTAr), EC 2.3.1.8
   Acetyl-CoA + Phosphate ⇌ CoA + Acetyl phosphate  (cytosol)
   Genes: SGL_RS07720

3. Acetyl-CoA synthetase (ACS), EC 6.2.1.1
   ATP C10H12N5O13P3 + CoA + Acetate → Diphosphate + Acetyl-CoA + AMP C10H12N5O7P  (cytosol)
   Genes: SGL_RS15030

4. D-Lactaldehyde NAD+ oxidoreductase (glutathione-formylating) (LALDO)
   NAD+ + Reduced glutathione + D-Lactaldehyde ⇌ H+ + NADH + (R)-S-Lactoylglutathione  (cytosol)
   Genes: SGL_RS04900

5. D-lactate dehydrogenase (LDH_D), EC 1.1.1.28
   NAD+ + D-Lactate ⇌ H+ + NADH + Pyruvate  (cytosol)
   Genes: SGL_RS17385